Terpenoid backbone biosynthesis in Synechocystis sp. PCC 6803
Subsystem of model_without_propensities (StochSS/GillesPy2), a genome-scale metabolic model of Synechocystis sp. PCC 6803. It holds 3 reactions and 2 genes.
The model file names no subsystems; reactions are grouped by the subsystem or pathway that their identifiers have in BiGG, VMH, KEGG or MetaCyc, so a group may be only a fragment of its pathway.

reaction | equation | compartment | EC | gene rule | PMID
MECDPDH_syn: 2C-methyl-D-erythritol 2,4 cyclodiphosphate dehydratase | 2-C-methyl-D-erythritol 2,4-cyclodiphosphate + Nicotinamide adenine dinucleotide phosphate - reduced => 1-hydroxy-2-methyl-2-(E)-butenyl 4-diphosphate + H2O + Nicotinamide adenine dinucleotide phosphate | cytosplasm | - | slr2136 | -
DMPPS_syn: 1-hydroxy-2-methyl-2-(E)-butenyl 4-diphosphate reductase (dmpp) | 1-hydroxy-2-methyl-2-(E)-butenyl 4-diphosphate + H+ + Nicotinamide adenine dinucleotide phosphate - reduced => Dimethylallyl diphosphate + H2O + Nicotinamide adenine dinucleotide phosphate | cytosplasm | 1.17.1.2 | slr0348 | -
IPDPS_syn: 1-hydroxy-2-methyl-2-(E)-butenyl 4-diphosphate reductase (ipdp) | 1-hydroxy-2-methyl-2-(E)-butenyl 4-diphosphate + H+ + Nicotinamide adenine dinucleotide phosphate - reduced => H2O + Isopentenyl diphosphate + Nicotinamide adenine dinucleotide phosphate | cytosplasm | 1.17.1.2 | slr0348 | -